Nucleotide metabolism - Streptomyces profundus
KEGG pathway sprf01232
Organism: Streptomyces profundus (Prokaryotes > Bacteria > Actinomycetota > Streptomyces)
The steps and any description are KEGG's general ones. This genome's genes are matched to them by orthology.
Class: Pathway map

## Deoxyribonucleotide biosynthesis, ADP/GDP/CDP/UDP => dATP/dGTP/dCTP/dUTP (module M00053, complete in this genome)
1. ADP => dADP. dADP + Thioredoxin disulfide + H2O <=> Thioredoxin + ADP (R02017, EC 1.17.4.1). Catalysed by ribonucleoside-diphosphate reductase alpha chain: K4G22_08500, K4G22_24605; ribonucleoside-diphosphate reductase beta chain: K4G22_08505.
2. dADP <=> dATP. ATP + dADP <=> ADP + dATP (R01137, EC 2.7.4.6). Catalysed by nucleoside-diphosphate kinase: K4G22_15390, ndk (K4G22_21175).
3. New starting compound: GDP => dGDP. dGDP + Thioredoxin disulfide + H2O <=> GDP + Thioredoxin (R02019, EC 1.17.4.1). Catalysed by ribonucleoside-diphosphate reductase alpha chain: K4G22_08500, K4G22_24605; ribonucleoside-diphosphate reductase beta chain: K4G22_08505.
4. dGDP <=> dGTP. ATP + dGDP <=> ADP + dGTP (R01857, EC 2.7.4.6). Catalysed by nucleoside-diphosphate kinase: K4G22_15390, ndk.
5. New starting compound: CDP => dCDP. dCDP + Thioredoxin disulfide + H2O <=> Thioredoxin + CDP (R02024, EC 1.17.4.1). Catalysed by ribonucleoside-diphosphate reductase alpha chain: K4G22_08500, K4G22_24605; ribonucleoside-diphosphate reductase beta chain: K4G22_08505.
6. dCDP <=> dCTP. ATP + dCDP <=> ADP + dCTP (R02326, EC 2.7.4.6). Catalysed by nucleoside-diphosphate kinase: K4G22_15390, ndk.
7. New starting compound: UDP <=> dUDP. dUDP + Thioredoxin disulfide + H2O <=> Thioredoxin + UDP (R02018, EC 1.17.4.1). Catalysed by ribonucleoside-diphosphate reductase alpha chain: K4G22_08500, K4G22_24605; ribonucleoside-diphosphate reductase beta chain: K4G22_08505.
8. dUDP <=> dUTP. ATP + dUDP <=> ADP + dUTP (R02331, EC 2.7.4.6). Catalysed by nucleoside-diphosphate kinase: K4G22_15390, ndk.

## Pyrimidine deoxyribonucleotide biosynthesis, UDP => dTTP (module M00938, complete in this genome)
1. UDP <=> dUDP. Reaction R02018 (K4G22_08500, K4G22_24605, K4G22_08505), as in step 7 of module M00053.
2. dUDP <=> dUTP. Reaction R02331 (K4G22_15390, ndk), as in step 8 of module M00053.
3. dUTP => dUMP. dUTP + H2O <=> dUMP + Diphosphate (R02100, EC 3.6.1.23). Catalysed by dUTP diphosphatase: dut (K4G22_24805).
4. dUMP => dTMP. dUMP + 5,10-Methylenetetrahydrofolate <=> Dihydrofolate + dTMP (R02101, EC 2.1.1.45). Catalysed by thymidylate synthase: K4G22_15385. Alternatively: 5,10-Methylenetetrahydrofolate + dUMP + NADPH + H+ <=> Tetrahydrofolate + dTMP + NADP+ (R06613, EC 2.1.1.148). Catalysed by thymidylate synthase (FAD): thyX (K4G22_24370).
5. dTMP => dTDP. ATP + dTMP <=> ADP + dTDP (R02094, EC 2.7.4.9). Catalysed by dTMP kinase: tmk (K4G22_16145).
6. dTDP <=> dTTP. ATP + dTDP <=> ADP + dTTP (R02093, EC 2.7.4.6). Catalysed by nucleoside-diphosphate kinase: K4G22_15390, ndk.

## Guanine ribonucleotide biosynthesis, IMP => GDP,GTP (module M00050, complete in this genome)
1. IMP => Xanthosine 5'-phosphate. IMP + NAD+ + H2O <=> Xanthosine 5'-phosphate + NADH + H+ (R01130, EC 1.1.1.205). Catalysed by IMP dehydrogenase: K4G22_10505, guaB (K4G22_10510).
2. Xanthosine 5'-phosphate => GMP. ATP + Xanthosine 5'-phosphate + Ammonia <=> AMP + Diphosphate + GMP (R01230, EC 6.3.5.2). Catalysed by GMP synthase (glutamine-hydrolysing): guaA (K4G22_10460). Alternatively: ATP + Xanthosine 5'-phosphate + L-Glutamine + H2O <=> AMP + Diphosphate + GMP + L-Glutamate (R01231, EC 6.3.5.2). Catalysed by GMP synthase (glutamine-hydrolysing): guaA.
3. GMP <=> GDP. ATP + GMP <=> ADP + GDP (R00332, EC 2.7.4.8). Catalysed by guanylate kinase: gmk (K4G22_01385).
4. GDP <=> GTP. ATP + GDP <=> ADP + GTP (R00330, EC 2.7.4.6). Catalysed by nucleoside-diphosphate kinase: K4G22_15390, ndk.

## Pyrimidine ribonucleotide biosynthesis, UMP => UDP/UTP,CDP/CTP (module M00052, complete in this genome)
1. UMP <=> UDP. ATP + UMP <=> ADP + UDP (R00158, EC 2.7.4.22). Catalysed by uridylate kinase: pyrH (K4G22_24055).
2. UDP <=> UTP. ATP + UDP <=> ADP + UTP (R00156, EC 2.7.4.6). Catalysed by nucleoside-diphosphate kinase: K4G22_15390, ndk.
3. UTP => CTP. ATP + UTP + Ammonia <=> ADP + Orthophosphate + CTP (R00571, EC 6.3.4.2). Catalysed by CTP synthase: K4G22_03830. Alternatively: ATP + UTP + L-Glutamine + H2O <=> ADP + Orthophosphate + CTP + L-Glutamate (R00573, EC 6.3.4.2). Catalysed by CTP synthase: K4G22_03830.
4. CTP <=> CDP. ATP + CDP <=> ADP + CTP (R00570, EC 2.7.4.6). Catalysed by nucleoside-diphosphate kinase: K4G22_15390, ndk.

## Adenine ribonucleotide biosynthesis, IMP => ADP,ATP (module M00049, complete in this genome)
1. IMP => N6-(1,2-Dicarboxyethyl)-AMP. GTP + IMP + L-Aspartate <=> GDP + Orthophosphate + N6-(1,2-Dicarboxyethyl)-AMP (R01135, EC 6.3.4.4). Catalysed by adenylosuccinate synthase: K4G22_12945.
2. N6-(1,2-Dicarboxyethyl)-AMP => AMP. N6-(1,2-Dicarboxyethyl)-AMP <=> Fumarate + AMP (R01083, EC 4.3.2.2). Catalysed by adenylosuccinate lyase: purB (K4G22_00370).
3. AMP <=> ADP. ATP + AMP <=> 2 ADP (R00127, EC 2.7.4.3). Catalysed by adenylate kinase: K4G22_10690.
4. ADP <=> ATP. ATP + NDP <=> ADP + Nucleoside triphosphate (R00331, EC 2.7.4.6). Catalysed by nucleoside-diphosphate kinase: K4G22_15390, ndk.

## Adenine ribonucleotide degradation, AMP => Urate (module M00958, partly present)
1. AMP => IMP. Reaction R00181. No gene is listed for this step.
2. IMP => Inosine. IMP + H2O <=> Inosine + Orthophosphate (R01126, EC 3.1.3.5). Catalysed by 5'-nucleotidase: K4G22_11865; 5'-nucleotidase: K4G22_19380.
3. From the substrate of step 1: AMP => Adenosine. AMP + H2O <=> Adenosine + Orthophosphate (R00183, EC 3.1.3.5). Catalysed by 5'-nucleotidase: K4G22_11865; 5'-nucleotidase: K4G22_19380.
4. Adenosine => Inosine. Adenosine + H2O <=> Inosine + Ammonia (R01560, EC 3.5.4.4). Catalysed by adenosine deaminase: K4G22_10030, K4G22_10920; purine-nucleoside/S-methyl-5'-thioadenosine phosphorylase / adenosine deaminase: pgeF (K4G22_05175).
5. Inosine <=> Hypoxanthine. Inosine + Orthophosphate <=> Hypoxanthine + alpha-D-Ribose 1-phosphate (R01863, EC 2.4.2.1). Catalysed by purine-nucleoside phosphorylase: K4G22_09940; purine-nucleoside/S-methyl-5'-thioadenosine phosphorylase / adenosine deaminase: pgeF.
6. Hypoxanthine => Xanthine. Reaction R01768 or R01769. No gene is listed for this step.
7. Xanthine => Urate. Reaction R02103 or R02107. No gene is listed for this step.

## Guanine ribonucleotide degradation, GMP => Urate (module M00959, partly present)
1. GMP => Guanosine. GMP + H2O <=> Guanosine + Orthophosphate (R01227, EC 3.1.3.5). Catalysed by 5'-nucleotidase: K4G22_11865; 5'-nucleotidase: K4G22_19380.
2. Guanosine <=> Guanine. Guanosine + Orthophosphate <=> Guanine + alpha-D-Ribose 1-phosphate (R02147, EC 2.4.2.1). Catalysed by purine-nucleoside phosphorylase: K4G22_09940; purine-nucleoside/S-methyl-5'-thioadenosine phosphorylase / adenosine deaminase: pgeF.
3. Guanine => Xanthine. Reaction R01676. No gene is listed for this step.
4. Xanthine => Urate. Reaction R02103 or R02107. No gene is listed for this step.

## Further reactions
* Adenine <=> AMP. AMP + Diphosphate <=> Adenine + 5-Phospho-alpha-D-ribose 1-diphosphate (R00190, EC 2.4.2.7). Catalysed by adenine phosphoribosyltransferase: K4G22_01560.
* Hypoxanthine => IMP. IMP + Diphosphate <=> Hypoxanthine + 5-Phospho-alpha-D-ribose 1-diphosphate (R01132, EC 2.4.2.8). Catalysed by hypoxanthine phosphoribosyltransferase: hpt (K4G22_16515).
* GMP => IMP. IMP + Ammonia + NADP+ <=> GMP + NADPH + H+ (R01134, EC 1.7.1.7). Catalysed by GMP reductase: K4G22_01320.
* dGTP => Deoxyguanosine. dGTP + H2O <=> Deoxyguanosine + Triphosphate (R01856, EC 3.1.5.1). Catalysed by dGTPase: K4G22_07855.
* dGMP => Deoxyguanosine. dGMP + H2O <=> Deoxyguanosine + Orthophosphate (R01968, EC 3.1.3.5). Catalysed by 5'-nucleotidase: K4G22_11865; 5'-nucleotidase: K4G22_19380.
* Deoxyguanosine <=> Guanine. Deoxyguanosine + Orthophosphate <=> Guanine + 2-Deoxy-D-ribose 1-phosphate (R01969, EC 2.4.2.1). Catalysed by purine-nucleoside phosphorylase: K4G22_09940.
* Guanine => GMP. GMP + Diphosphate <=> Guanine + 5-Phospho-alpha-D-ribose 1-diphosphate (R01229, EC 2.4.2.8). Catalysed by hypoxanthine phosphoribosyltransferase: hpt.
* dGMP <=> dGDP. ATP + dGMP <=> ADP + dGDP (R02090, EC 2.7.4.8). Catalysed by guanylate kinase: gmk.
* Cytosine => Uracil. Cytosine + H2O <=> Uracil + Ammonia (R00974, EC 3.5.4.1). Catalysed by cytosine/creatinine deaminase: K4G22_10970.
* Uracil => UMP. UMP + Diphosphate <=> Uracil + 5-Phospho-alpha-D-ribose 1-diphosphate (R00966, EC 2.4.2.9). Catalysed by uracil phosphoribosyltransferase: upp (K4G22_14080); pyrimidine operon attenuation protein / uracil phosphoribosyltransferase: pyrR (K4G22_01430).
* UMP => Uridine. UMP + H2O <=> Uridine + Orthophosphate (R00963, EC 3.1.3.5). Catalysed by 5'-nucleotidase: K4G22_11865; 5'-nucleotidase: K4G22_19380.
* CMP => Cytidine. CMP + H2O <=> Cytidine + Orthophosphate (R00511, EC 3.1.3.5). Catalysed by 5'-nucleotidase: K4G22_11865; 5'-nucleotidase: K4G22_19380.
* CMP <=> CDP. ATP + CMP <=> ADP + CDP (R00512, EC 2.7.4.25). Catalysed by CMP/dCMP kinase: cmk (K4G22_03780).
* Cytidine => Uridine. Cytidine + H2O <=> Uridine + Ammonia (R01878, EC 3.5.4.5). Catalysed by cytidine deaminase: K4G22_10105.
* dUMP => dUDP. ATP + dUMP <=> ADP + dUDP (R02098, EC 2.7.4.9). Catalysed by dTMP kinase: tmk.
* dUMP => Deoxyuridine. dUMP + H2O <=> Deoxyuridine + Orthophosphate (R02102, EC 3.1.3.5). Catalysed by 5'-nucleotidase: K4G22_11865; 5'-nucleotidase: K4G22_19380.
* Deoxyuridine => dUMP. ATP + Deoxyuridine <=> ADP + dUMP (R02099, EC 2.7.1.21). Catalysed by thymidine kinase: K4G22_24745.
* dCMP => Deoxycytidine. dCMP + H2O <=> Deoxycytidine + Orthophosphate (R01664, EC 3.1.3.5). Catalysed by 5'-nucleotidase: K4G22_11865; 5'-nucleotidase: K4G22_19380.
* dCMP <=> dCDP. ATP + dCMP <=> ADP + dCDP (R01665, EC 2.7.4.25). Catalysed by CMP/dCMP kinase: cmk.
* Deoxycytidine => Deoxyuridine. Deoxycytidine + H2O <=> Deoxyuridine + Ammonia (R02485, EC 3.5.4.5). Catalysed by cytidine deaminase: K4G22_10105.
* dCTP => dUTP. dCTP + H2O <=> dUTP + Ammonia (R02325, EC 3.5.4.13). Catalysed by dCTP deaminase: dcd (K4G22_13135).
* dTMP => Thymidine. dTMP + H2O <=> Thymidine + Orthophosphate (R01569, EC 3.1.3.5). Catalysed by 5'-nucleotidase: K4G22_11865; 5'-nucleotidase: K4G22_19380.
* Thymidine => dTMP. ATP + Thymidine <=> ADP + dTMP (R01567, EC 2.7.1.21). Catalysed by thymidine kinase: K4G22_24745.
* Thymidine <=> Thymine. Thymidine + Orthophosphate <=> Thymine + 2-Deoxy-D-ribose 1-phosphate (R01570, EC 2.4.2.4). Catalysed by thymidine phosphorylase: K4G22_10100.
* dTTP => dTMP. dTTP + H2O <=> dTMP + Diphosphate (R11323, EC 3.6.1.-). Catalysed by nucleoside triphosphate pyrophosphatase: K4G22_09910.
* Adenosine <=> AMP. ATP + Adenosine <=> ADP + AMP (R00185, EC 2.7.1.20). Catalysed by adenosine kinase: K4G22_05510.
* Adenosine <=> Adenine. Adenosine + Orthophosphate <=> Adenine + alpha-D-Ribose 1-phosphate (R01561, EC 2.4.2.1). Catalysed by purine-nucleoside phosphorylase: K4G22_09940; purine-nucleoside/S-methyl-5'-thioadenosine phosphorylase / adenosine deaminase: pgeF.
* Xanthine => Xanthosine 5'-phosphate. Xanthosine 5'-phosphate + Diphosphate <=> Xanthine + 5-Phospho-alpha-D-ribose 1-diphosphate (R02142, EC 2.4.2.8). Catalysed by hypoxanthine phosphoribosyltransferase: hpt.
* Xanthosine 5'-phosphate => Xanthosine. Xanthosine 5'-phosphate + H2O <=> Xanthosine + Orthophosphate (R02719, EC 3.1.3.5). Catalysed by 5'-nucleotidase: K4G22_11865; 5'-nucleotidase: K4G22_19380.
* Xanthosine <=> Xanthine. Xanthosine + Orthophosphate <=> Xanthine + alpha-D-Ribose 1-phosphate (R02297, EC 2.4.2.1). Catalysed by purine-nucleoside phosphorylase: K4G22_09940.
* UTP => UMP. UTP + H2O <=> UMP + Diphosphate (R00662, EC 3.6.1.-). Catalysed by nucleoside triphosphate pyrophosphatase: K4G22_09910.
* CTP => CMP. CTP + H2O <=> CMP + Diphosphate (R00515, EC 3.6.1.-). Catalysed by nucleoside triphosphate pyrophosphatase: K4G22_09910.
* XTP => Xanthosine 5'-phosphate. XTP + H2O <=> Xanthosine 5'-phosphate + Diphosphate (R02720, EC 3.6.1.66). Catalysed by XTP/dITP diphosphohydrolase: rdgB (K4G22_19365).
* dIDP <=> dITP. ATP + dIDP <=> ADP + dITP (R03530, EC 2.7.4.6). Catalysed by nucleoside-diphosphate kinase: K4G22_15390, ndk.
* dITP => 2'-Deoxyinosine 5'-phosphate. dITP + H2O <=> 2'-Deoxyinosine 5'-phosphate + Diphosphate (R03531, EC 3.6.1.66). Catalysed by XTP/dITP diphosphohydrolase: rdgB.
* 2'-Deoxyinosine 5'-phosphate => Deoxyinosine. 2'-Deoxyinosine 5'-phosphate + H2O <=> Deoxyinosine + Orthophosphate (R12958, EC 3.1.3.5). Catalysed by 5'-nucleotidase: K4G22_11865; 5'-nucleotidase: K4G22_19380.
* Deoxyinosine <=> Hypoxanthine. Deoxyinosine + Orthophosphate <=> Hypoxanthine + 2-Deoxy-D-ribose 1-phosphate (R02748, EC 2.4.2.1). Catalysed by purine-nucleoside phosphorylase: K4G22_09940.
* IDP <=> ITP. ATP + IDP <=> ADP + ITP (R00722, EC 2.7.4.6). Catalysed by nucleoside-diphosphate kinase: K4G22_15390, ndk.
* dAMP <=> dADP. ATP + dAMP <=> ADP + dADP (R01547, EC 2.7.4.3). Catalysed by adenylate kinase: K4G22_10690.
* dAMP => Deoxyadenosine. dAMP + H2O <=> Deoxyadenosine + Orthophosphate (R02088, EC 3.1.3.5). Catalysed by 5'-nucleotidase: K4G22_11865; 5'-nucleotidase: K4G22_19380.
* Deoxyadenosine => Deoxyinosine. Deoxyadenosine + H2O <=> Deoxyinosine + Ammonia (R02556, EC 3.5.4.4). Catalysed by adenosine deaminase: K4G22_10030, K4G22_10920.
* Deoxyadenosine <=> Adenine. Deoxyadenosine + Orthophosphate <=> Adenine + 2-Deoxy-D-ribose 1-phosphate (R02557, EC 2.4.2.1). Catalysed by purine-nucleoside phosphorylase: K4G22_09940.

## Modules complete in this genome
* Adenine ribonucleotide biosynthesis, IMP => ADP,ATP (M00049)
* Guanine ribonucleotide biosynthesis, IMP => GDP,GTP (M00050)
* Pyrimidine ribonucleotide biosynthesis, UMP => UDP/UTP,CDP/CTP (M00052)
* Deoxyribonucleotide biosynthesis, ADP/GDP/CDP/UDP => dATP/dGTP/dCTP/dUTP (M00053)
* Pyrimidine deoxyribonucleotide biosynthesis, UDP => dTTP (M00938)
